One subsystem of rbc (FBA) (matthiaskoenig/sbmlutils), a genome-scale metabolic model of Homo sapiens: 3 reactions and 3 genes.

1. Fumarase, EC 4.2.1.2
   Fumarate + H2O <-> L-Malate  (cytosol)
   Genes: Fh_AT1

2. Malate dehydrogenase, EC 1.1.1.299, 1.1.1.37
   L-Malate + NAD+ <-> H+ + NADH + Oxaloacetate  (cytosol)
   Genes: Mdh1_AT1

3. Isocitrate dehydrogenase (NADP), EC 1.1.1.42
   Isocitrate + NADP+ -> 2-Oxoglutarate + CO2 + NADPH  (cytosol)
   Genes: Idh1_AT1

Subsystem: Citric Acid Cycle